Organism: Rattus norvegicus
Category: Metabolic

Description
A triglyceride (TG, triacylglycerol, TAG, or triacylglyceride) is an ester derived from glycerol and three fatty acids. Triglycerides are the main constituents of body fat in humans and other animals, as well as vegetable fat. They are also present in the blood to enable the bidirectional transference of adipose fat and blood glucose from the liver, and are a major component of human skin oils (Wikipedia). De novo biosynthesis of triglycerides is also known as the phosphatidic acid pathway, and it is mainly associated with the liver and adipose tissue. All membrane-localized enzymes are coloured dark green in the image. First, dihydroxyacetone phosphate (or glycerone phosphate) from glycolysis is used by the cytosolic enzyme glycerol-3-phosphate dehydrogenase [NAD(+)] to synthesize sn-glycerol 3-phosphate. Second, the mitochondrial outer membrane enzyme glycerol-3-phosphate acyltransferase esterifies an acyl-group to the sn-1 position of sn-glycerol 3-phosphate to form 1-acyl-sn-glycerol 3-phosphate (lysophosphatidic acid or LPA). The next three steps are localized to the endoplasmic reticulum membrane. The enzyme 1-acyl-sn-glycerol-3-phosphate acyltransferase converts LPA into phosphatidic acid (1,2-diacyl-sn-glycerol 3-phosphate) by esterifying an acyl-group to the sn-2 position of the glycerol backbone. Next, magnesium-dependent phosphatidate phosphatase catalyzes the conversion of phosphatidic acid into diacylglycerol. Last, the enzyme diacylglycerol O-acyltransferase synthesizes triacylglycerol from diacylglycerol and a fatty acyl-CoA.

Reactions
1. NADH + Dihydroxyacetone phosphate + Hydrogen Ion => NAD + Glycerol 3-phosphate; catalysed by Glycerol-3-phosphate dehydrogenase [NAD(+)], cytoplasmic (Gpd1l)
2. Docosanoyl-CoA + Glycerol 3-phosphate => Coenzyme A + LPA(22:0/0:0); catalysed by Glycerol-3-phosphate acyltransferase 2, mitochondrial (Gpat2)
3. Transport: LPA(22:0/0:0) [Mitochondrial Outer Membrane] => LPA(22:0/0:0) [Endoplasmic Reticulum Membrane]
4. Docosanoyl-CoA + LPA(22:0/0:0) => Coenzyme A + PA(22:0/22:0); catalysed by 1-acylglycerol-3-phosphate O-acyltransferase 1
5. PA(22:0/22:0) + Water => DG(22:0/22:0/0:0) + Phosphate; catalysed by Lipin 2
6. DG(22:0/22:0/0:0) + Isotridecanoyl-CoA => Coenzyme A + TG(22:0/22:0/i-13:0); catalysed by Diacylglycerol O-acyltransferase (Dgat1)

Linked pathways
Glycolysis via Dihydroxyacetone phosphate

Proteins
Glycerol-3-phosphate dehydrogenase [NAD(+)] (Gpd1l, D3ZAP9); Glycerol-3-phosphate acyltransferase 2, mitochondrial (Gpat2, D3ZI76); 1-acylglycerol-3-phosphate O-acyltransferase 1; Lipin 2; Diacylglycerol O-acyltransferase 1 (Dgat1, Q9ERM3)

Metabolites
Coenzyme A; DG(22:0/22:0/0:0); Dihydroxyacetone phosphate; Docosanoyl-CoA; Glycerol 3-phosphate; Hydrogen Ion; Isotridecanoyl-CoA; LPA(22:0/0:0); NAD; NADH; PA(22:0/22:0); Phosphate; TG(22:0/22:0/i-13:0); Water

Pathway: De Novo Triacylglycerol Biosynthesis TG(22:0/22:0/i-13:0) (SMP0106178, PW107219)